Degradation of aromatic compounds - Streptomonospora nanhaiensis
KEGG pathway snah01220
Organism: Streptomonospora nanhaiensis (Prokaryotes > Bacteria > Actinomycetota > Streptomonospora)
Projected from a reference pathway through KEGG orthologs, so not all of it need apply to this organism.
Class: Pathway map

## Xylene degradation, xylene => methylbenzoate (module M00537, partly present)
Step 1: p-Xylene => 4-Methylbenzyl alcohol. Reaction R05288. No gene is listed for this step.
Step 2: 4-Methylbenzyl alcohol => p-Tolualdehyde. 4-Methylbenzyl alcohol + NAD+ <=> p-Tolualdehyde + NADH + H+ (R05282, EC 1.1.1.90). Catalysed by aryl-alcohol dehydrogenase: OUQ99_17570.
Step 3: p-Tolualdehyde => Toluate. p-Tolualdehyde + NADP+ + H2O <=> Toluate + NADPH + H+ (R05289, EC 1.2.1.28). Catalysed by benzaldehyde dehydrogenase (NAD): OUQ99_15805.
Step 4: New starting compound: o-Xylene => 2-Methylbenzyl alcohol. Reaction R05442. No gene is listed for this step.
Step 5: 2-Methylbenzyl alcohol => 2-Methylbenzaldehyde. 2-Methylbenzyl alcohol + NAD+ <=> 2-Methylbenzaldehyde + NADH + H+ (R05348, EC 1.1.1.90). Catalysed by aryl-alcohol dehydrogenase: OUQ99_17570.
Step 6: 2-Methylbenzaldehyde => o-Toluate. 2-Methylbenzaldehyde + NADP+ + H2O <=> o-Toluate + NADPH + H+ (R05663, EC 1.2.1.28). Catalysed by benzaldehyde dehydrogenase (NAD): OUQ99_15805.
Step 7: New starting compound: m-Xylene => 3-Methylbenzyl alcohol. Reaction R05443. No gene is listed for this step.
Step 8: 3-Methylbenzyl alcohol => 3-Methylbenzaldehyde. 3-Methylbenzyl alcohol + NAD+ <=> 3-Methylbenzaldehyde + NADH + H+ (R05347, EC 1.1.1.90). Catalysed by aryl-alcohol dehydrogenase: OUQ99_17570.
Step 9: 3-Methylbenzaldehyde => m-Methylbenzoate. 3-Methylbenzaldehyde + NADP+ + H2O <=> m-Methylbenzoate + NADPH + H+ (R05664, EC 1.2.1.28). Catalysed by benzaldehyde dehydrogenase (NAD): OUQ99_15805.

## Toluene degradation, toluene => benzoate (module M00538, partly present)
Step 1: Toluene => Benzyl alcohol. Reaction R02550. No gene is listed for this step.
Step 2: Benzyl alcohol => Benzaldehyde. Benzyl alcohol + NAD+ <=> Benzaldehyde + NADH + H+ (R01763, EC 1.1.1.90). Catalysed by aryl-alcohol dehydrogenase: OUQ99_17570.
Step 3: Benzaldehyde => Benzoate. Benzaldehyde + NAD+ + H2O <=> Benzoate + NADH + H+ (R01419, EC 1.2.1.28). Catalysed by benzaldehyde dehydrogenase (NAD): OUQ99_15805.

## Further reactions
- 2-Hydroxymuconate <=> gamma-Oxalocrotonate (R03966, EC 5.3.2.6). Catalysed by 4-oxalocrotonate tautomerase: OUQ99_14780.
- 2-Hydroxy-2,4-pentadienoate => 4-Hydroxy-2-oxopentanoate. 2-Hydroxy-2,4-pentadienoate + H2O <=> 4-Hydroxy-2-oxopentanoate (R02601, EC 4.2.1.80). Catalysed by 2-keto-4-pentenoate hydratase: OUQ99_12285.
- 2-Hydroxy-5-methyl-cis,cis-muconate <=> 2-Oxo-5-methyl-cis-muconate (R05389, EC 5.3.2.6). Catalysed by 4-oxalocrotonate tautomerase: OUQ99_14780.
- trans-Cinnamate => cis-3-(3-Carboxyethenyl)-3,5-cyclohexadiene-1,2-diol. trans-Cinnamate + Oxygen + NADH + H+ <=> cis-3-(3-Carboxyethenyl)-3,5-cyclohexadiene-1,2-diol + NAD+ (R06783, EC 1.14.12.19). Catalysed by 3-phenylpropionate/trans-cinnamate dioxygenase ferredoxin component: OUQ99_09425.
- trans-3-Hydroxycinnamate => trans-2,3-Dihydroxycinnamate. trans-3-Hydroxycinnamate + Oxygen + NADH + H+ <=> trans-2,3-Dihydroxycinnamate + H2O + NAD+ (R06787, EC 1.14.13.127). Catalysed by 3-(3-hydroxy-phenyl)propionate hydroxylase: OUQ99_16090.
- 2-Oxo-2,3-dihydrofuran-5-acetate => 3-Oxoadipate. 2-Oxo-2,3-dihydrofuran-5-acetate + H2O <=> 3-Oxoadipate (R02991, EC 3.1.1.24). Catalysed by 3-oxoadipate enol-lactonase: OUQ99_01375; 3-oxoadipate enol-lactonase / 4-carboxymuconolactone decarboxylase: pcaD (OUQ99_14010).
- 3,4-Dihydroxybenzoate => 3-Carboxy-cis,cis-muconate. 3,4-Dihydroxybenzoate + Oxygen <=> 3-Carboxy-cis,cis-muconate (R01631, EC 1.13.11.3). Catalysed by protocatechuate 3,4-dioxygenase, alpha subunit: pcaG (OUQ99_14000); protocatechuate 3,4-dioxygenase, beta subunit: pcaH (OUQ99_13995).
- 3-Carboxy-cis,cis-muconate => 2-Carboxy-2,5-dihydro-5-oxofuran-2-acetate. 2-Carboxy-2,5-dihydro-5-oxofuran-2-acetate <=> 3-Carboxy-cis,cis-muconate (R03307, EC 5.5.1.2). Catalysed by 3-carboxy-cis,cis-muconate cycloisomerase: pcaB (OUQ99_14005).
- 2-Carboxy-2,5-dihydro-5-oxofuran-2-acetate => 2-Oxo-2,3-dihydrofuran-5-acetate. 2-Carboxy-2,5-dihydro-5-oxofuran-2-acetate <=> 2-Oxo-2,3-dihydrofuran-5-acetate + CO2 (R03470, EC 4.1.1.44). Catalysed by 3-oxoadipate enol-lactonase / 4-carboxymuconolactone decarboxylase: pcaD.
- 4-Hydroxybenzoate => 3,4-Dihydroxybenzoate. 4-Hydroxybenzoate + Oxygen + NADPH + H+ <=> 3,4-Dihydroxybenzoate + NADP+ + H2O (R01298, EC 1.14.13.2). Catalysed by p-hydroxybenzoate 3-monooxygenase: OUQ99_15825.
- 3-Hydroxybenzaldehyde => 3-Hydroxybenzoate. 3-Hydroxybenzaldehyde + NAD+ + H2O <=> 3-Hydroxybenzoate + NADH + H+ (R07667, EC 1.2.1.28). Catalysed by benzaldehyde dehydrogenase (NAD): OUQ99_15805.
- Adipate semialdehyde => Adipate. Adipate semialdehyde + NADP+ + H2O <=> Adipate + NADPH + H+ (R05099, EC 1.2.1.4). Catalysed by NADP-dependent aldehyde dehydrogenase: OUQ99_00850.
- 3-(3-Hydroxyphenyl)propanoic acid => 3-(2,3-Dihydroxyphenyl)propanoate. 3-(3-Hydroxyphenyl)propanoic acid + Oxygen + NADH + H+ <=> 3-(2,3-Dihydroxyphenyl)propanoate + H2O + NAD+ (R06786, EC 1.14.13.127). Catalysed by 3-(3-hydroxy-phenyl)propionate hydroxylase: OUQ99_16090.
- Phenylpropanoate => cis-3-(Carboxy-ethyl)-3,5-cyclo-hexadiene-1,2-diol. Phenylpropanoate + Oxygen + NADH + H+ <=> cis-3-(Carboxy-ethyl)-3,5-cyclo-hexadiene-1,2-diol + NAD+ (R06782, EC 1.14.12.19). Catalysed by 3-phenylpropionate/trans-cinnamate dioxygenase ferredoxin component: OUQ99_09425.
- 1-Hydroxymethylnaphthalene => 1-Naphthaldehyde. 1-Hydroxymethylnaphthalene + NAD+ <=> 1-Naphthaldehyde + NADH + H+ (R06917, EC 1.1.1.1). Catalysed by S-(hydroxymethyl)glutathione dehydrogenase / alcohol dehydrogenase: OUQ99_16000; alcohol dehydrogenase, propanol-preferring: OUQ99_21245.
- (2-Naphthyl)methanol => 2-Naphthaldehyde. (2-Naphthyl)methanol + NAD+ <=> 2-Naphthaldehyde + NADH + H+ (R06927, EC 1.1.1.1). Catalysed by S-(hydroxymethyl)glutathione dehydrogenase / alcohol dehydrogenase: OUQ99_16000; alcohol dehydrogenase, propanol-preferring: OUQ99_21245.
